Model Exported from COBRA Toolbox (emilpaulitz/PCM): MetaCyc:dTDP-beta-L-rhamnose biosynthesis
Organism: an organism or community that the file does not name
4 reactions and 1 gene.

1. Phosphoglucomutase (PGM_h), EC 5.4.2.2
   beta-D-glucose 6-phosphate + 0.0395638 prot_G01230 -> Glucose 1-phosphate  (chloroplast)
   Genes: ATTsu_0_5G50800

2. Phosphoglucomutase (reversible) (PGM_h_REV), EC 5.4.2.2
   Glucose 1-phosphate + 0.11664 prot_G01230 -> beta-D-glucose 6-phosphate  (chloroplast)
   Genes: ATTsu_0_5G50800

3. alpha-D-glucose 1,6-phosphomutase (R08639), EC 5.4.2.2
   2 H+, proton + Glucose 1-phosphate + 0.11664 prot_G01230 -> D-Glucose 6-phosphate  (chloroplast)
   Genes: ATTsu_0_5G50800

4. alpha-D-glucose 1,6-phosphomutase (reversible) (R08639_REV), EC 5.4.2.2
   D-Glucose 6-phosphate + 0.0395638 prot_G01230 -> 2 H+, proton + Glucose 1-phosphate  (chloroplast)
   Genes: ATTsu_0_5G50800